blankName (saracardoso/Metabolic_Models): Beta oxidation of di-unsaturated fatty acids (n-6) (peroxisomal)
Organism: Homo sapiens
19 reactions and 11 genes.

1. MAR03301, EC 1.3.3.6
   linoleoyl-CoA + O2 → H2O2 + trans,cis,cis-2,9,12-octadecatrienoyl-CoA  (peroxisome)
   Genes: ACOX3 or ACOX1
   Evidence: PMID 8973539, 10407780, 11356167

2. MAR03302, EC 4.2.1.17
   H2O + trans,cis,cis-2,9,12-octadecatrienoyl-CoA → (3S)-3-hydroxylinoleoyl-CoA  (peroxisome)
   Genes: HADHA and EHHADH and ECI1 and ECI2
   Evidence: PMID 9920399, 10407780, 7923814, 9568246

3. MAR03304, EC 1.1.1.35, 1.1.1.211
   (3S)-3-hydroxylinoleoyl-CoA + NAD+ → 3-oxolinoleoyl-CoA + H+ + NADH  (peroxisome)
   Genes: ACAA1 and EHHADH and HSD17B4
   Evidence: PMID 7846063

4. MAR03305, EC 2.3.1.16
   3-oxolinoleoyl-CoA + CoA → acetyl-CoA + cis,cis-palmito-7,10-dienoyl-CoA  (peroxisome)
   Genes: ACAA1 and MYO5B
   Evidence: PMID 10407780, 9920399, 7923814, 9568246

5. MAR03306, EC 1.3.3.6
   cis,cis-palmito-7,10-dienoyl-CoA + O2 → H2O2 + trans,cis,cis-2,7,10-hexadecatrienoyl-CoA  (peroxisome)
   Genes: ACOX3 or ACOX1
   Evidence: PMID 8973539, 10407780, 11356167 Closed in the default model.

6. MAR03307, EC 4.2.1.17
   H2O + trans,cis,cis-2,7,10-hexadecatrienoyl-CoA → (3S)-3-hydroxy-cis,cis-palmito-7,10-dienoyl-CoA  (peroxisome)
   Genes: HADHA and EHHADH and ECI1 and ECI2
   Evidence: PMID 9920399, 9568246, 7923814, 10407780, 7775433, 10407780

7. MAR03309, EC 1.1.1.35, 1.1.1.211
   (3S)-3-hydroxy-cis,cis-palmito-7,10-dienoyl-CoA + NAD+ → 3-oxo-cis,cis-7,10-hexadecadienoyl-CoA + H+ + NADH  (peroxisome)
   Genes: ACAA1 and EHHADH and HSD17B4
   Evidence: PMID 10407780, 7775433

8. MAR03310, EC 2.3.1.16
   3-oxo-cis,cis-7,10-hexadecadienoyl-CoA + CoA → acetyl-CoA + cis,cis-myristo-5,8-dienoyl-CoA  (peroxisome)
   Genes: ACAA1 and MYO5B
   Evidence: PMID 10407780, 9568246, 7923814, 9920399, 7775433, 10407780

9. MAR03311, EC 1.3.3.6
   cis,cis-myristo-5,8-dienoyl-CoA + O2 → H2O2 + trans-2-cis,cis-5,8-tetradecatrienoyl-CoA  (peroxisome)
   Genes: ACOX3 or ACOX1
   Evidence: PMID 8973539, 10407780, 11356167 Closed in the default model.

10. MAR03312, EC 4.2.1.17
   H2O + trans-2-cis,cis-5,8-tetradecatrienoyl-CoA → 3(S)-hydroxy-(5Z,8Z)-tetradecadienoyl-CoA  (peroxisome)
   Genes: HADHA and EHHADH and ECI1 and ECI2
   Evidence: PMID 9920399, 10407780, 7923814, 9568246

11. MAR03314, EC 1.1.1.35, 1.1.1.211
   3(S)-hydroxy-(5Z,8Z)-tetradecadienoyl-CoA + NAD+ → 3-oxo-cis,cis-5,8-tetradecadienoyl-CoA + H+ + NADH  (peroxisome)
   Genes: ACAA1 and EHHADH and HSD17B4
   Evidence: PMID 11451959

12. MAR03315, EC 2.3.1.16
   3-oxo-cis,cis-5,8-tetradecadienoyl-CoA + CoA → acetyl-CoA + cis,cis-3,6-dodecadienoyl-CoA  (peroxisome)
   Genes: ACAA1 and MYO5B
   Evidence: PMID 10407780, 9920399, 7923814, 9568246

13. MAR03316, EC 5.3.3.8
   cis,cis-3,6-dodecadienoyl-CoA → trans,cis-lauro-2,6-dienoyl-CoA  (peroxisome)
   Genes: HADHA and EHHADH and ECI1 and ECI2
   Evidence: PMID 10407780

14. MAR03317, EC 4.2.1.17
   H2O + trans,cis-lauro-2,6-dienoyl-CoA → (3S)-3-hydroxydodec-cis-6-enoyl-CoA  (peroxisome)
   Genes: HADHA and EHHADH and ECI1 and ECI2
   Evidence: PMID 9920399, 10407780, 7923814, 9568246

15. MAR03319, EC 1.1.1.35, 1.1.1.211
   (3S)-3-hydroxydodec-cis-6-enoyl-CoA + NAD+ → 3-oxolaur-6-cis-enoyl-CoA + H+ + NADH  (peroxisome)
   Genes: ACAA1 and EHHADH and HSD17B4

16. MAR03320, EC 2.3.1.16
   3-oxolaur-6-cis-enoyl-CoA + CoA → 4-cis-decenoyl-CoA + acetyl-CoA  (peroxisome)
   Genes: ACAA1 and MYO5B
   Evidence: PMID 7923814, 9920399, 10407780, 9568246

17. MAR03321, EC 1.3.3.6
   4-cis-decenoyl-CoA → 2-trans-4-cis-decadienoyl-CoA + 2 H+  (peroxisome)
   Genes: ACOX3 or ACOX1
   Evidence: PMID 8973539, 10407780, 11356167

18. MAR03322, EC 1.3.1.34
   2-trans-4-cis-decadienoyl-CoA + H+ + NADH → NAD+ + trans-3-decenoyl-CoA  (peroxisome)
   Genes: DECR1 or DECR2
   Evidence: PMID 7775433, 11356164

19. MAR03323, EC 5.3.3.8
   (2E)-decenoyl-CoA ⇌ trans-3-decenoyl-CoA  (peroxisome)
   Genes: HADHA and EHHADH and ECI1 and ECI2

Genes: ACOX3, ACOX1, HADHA, EHHADH, ECI1, ECI2, ACAA1, HSD17B4, MYO5B, DECR1, DECR2